A KEGG organism pathway
Organism: Modestobacter sp. L9-4 (Prokaryotes > Bacteria > Actinomycetota > Modestobacter)
Projected from a reference pathway through KEGG orthologs, so not all of it need apply to this organism.
Only part of this genome's gene assignments is listed here. (part 1 of 2)

[Reaction sequence 1 (genes listed for only part of it)]
(1) 5-Phospho-alpha-D-ribose 1-diphosphate <=> 1-(5-Phospho-D-ribosyl)-ATP. 1-(5-Phospho-D-ribosyl)-ATP + Diphosphate <=> ATP + 5-Phospho-alpha-D-ribose 1-diphosphate (R01071, EC 2.4.2.17). Catalysed by ATP phosphoribosyltransferase: KUM42_19425.
(2) 1-(5-Phospho-D-ribosyl)-ATP <=> Phosphoribosyl-AMP. 1-(5-Phospho-D-ribosyl)-ATP + H2O <=> Phosphoribosyl-AMP + Diphosphate (R04035, EC 3.6.1.31). Catalysed by phosphoribosyl-ATP pyrophosphohydrolase: KUM42_19420.
(3) Phosphoribosyl-AMP <=> 5-(5-Phospho-D-ribosylaminoformimino)-1-(5-phosphoribosyl)-imidazole-4-carboxamide. Phosphoribosyl-AMP + H2O <=> 5-(5-Phospho-D-ribosylaminoformimino)-1-(5-phosphoribosyl)-imidazole-4-carboxamide (R04037, EC 3.5.4.19). Catalysed by phosphoribosyl-AMP cyclohydrolase: hisI (KUM42_18825).
(4) 5-(5-Phospho-D-ribosylaminoformimino)-1-(5-phosphoribosyl)-imidazole-4-carboxamide <=> N-(5'-Phospho-D-1'-ribulosylformimino)-5-amino-1-(5''-phospho-D-ribosyl)-4-imidazolecarboxamide (R04640, EC 5.3.1.16). Catalysed by phosphoribosyl isomerase A: priA (KUM42_18755).
(5) N-(5'-Phospho-D-1'-ribulosylformimino)-5-amino-1-(5''-phospho-D-ribosyl)-4-imidazolecarboxamide <=> D-erythro-1-(Imidazol-4-yl)glycerol 3-phosphate. N-(5'-Phospho-D-1'-ribulosylformimino)-5-amino-1-(5''-phospho-D-ribosyl)-4-imidazolecarboxamide + L-Glutamine <=> D-erythro-1-(Imidazol-4-yl)glycerol 3-phosphate + 1-(5'-Phosphoribosyl)-5-amino-4-imidazolecarboxamide + L-Glutamate (R04558, EC 4.3.2.10). Catalysed by imidazole glycerol-phosphate synthase subunit HisF: hisF (KUM42_18765); imidazole glycerol-phosphate synthase subunit HisH: hisH (KUM42_18730).
(6) D-erythro-1-(Imidazol-4-yl)glycerol 3-phosphate <=> 3-(Imidazol-4-yl)-2-oxopropyl phosphate. D-erythro-1-(Imidazol-4-yl)glycerol 3-phosphate <=> 3-(Imidazol-4-yl)-2-oxopropyl phosphate + H2O (R03457, EC 4.2.1.19). Catalysed by imidazoleglycerol-phosphate dehydratase: hisB (KUM42_18705).
(7) 3-(Imidazol-4-yl)-2-oxopropyl phosphate <=> L-Histidinol phosphate. Reaction R03243.
(8) L-Histidinol phosphate <=> L-Histidinol. L-Histidinol phosphate + H2O <=> L-Histidinol + Orthophosphate (R03013, EC 3.1.3.15). Catalysed by histidinol-phosphatase (PHP family): KUM42_11160; histidinol-phosphatase: hisN (KUM42_05920).
(9) L-Histidinol <=> L-Histidinal. L-Histidinol + NAD+ <=> L-Histidinal + NADH + H+ (R03012, EC 1.1.1.23). Catalysed by histidinol dehydrogenase: hisD (KUM42_18695).
(10) L-Histidinal <=> L-Histidine. L-Histidinal + H2O + NAD+ <=> L-Histidine + NADH + H+ (R01163, EC 1.1.1.23). Catalysed by histidinol dehydrogenase: hisD.

[Reaction sequence 2 (genes listed for only part of it)]
(1) Pyruvate <=> (S)-2-Acetolactate. (S)-2-Acetolactate + CO2 <=> 2 Pyruvate (R00226, EC 2.2.1.6). Catalysed by acetolactate synthase I/III small subunit: ilvN (KUM42_05350).
(2) (S)-2-Acetolactate <=> 3-Hydroxy-3-methyl-2-oxobutanoic acid (R05071, EC 1.1.1.86). Catalysed by ketol-acid reductoisomerase: ilvC (KUM42_05345).
(3) 3-Hydroxy-3-methyl-2-oxobutanoic acid <=> (R)-2,3-Dihydroxy-3-methylbutanoate. (R)-2,3-Dihydroxy-3-methylbutanoate + NADP+ <=> 3-Hydroxy-3-methyl-2-oxobutanoic acid + NADPH + H+ (R04440, EC 1.1.1.86). Catalysed by ketol-acid reductoisomerase: ilvC.
* Alternative to steps 2-3: (S)-2-Acetolactate => (R)-2,3-Dihydroxy-3-methylbutanoate. (R)-2,3-Dihydroxy-3-methylbutanoate + NADP+ <=> (S)-2-Acetolactate + NADPH + H+ (R04439, EC 1.1.1.86). Catalysed by ketol-acid reductoisomerase: ilvC.
(4) (R)-2,3-Dihydroxy-3-methylbutanoate <=> 3-Methyl-2-oxobutanoic acid. (R)-2,3-Dihydroxy-3-methylbutanoate <=> 3-Methyl-2-oxobutanoic acid + H2O (R04441, EC 4.2.1.9). Catalysed by dihydroxy-acid dehydratase: ilvD (KUM42_05370).
(5) 3-Methyl-2-oxobutanoic acid <=> L-Valine. Reaction R01214.
(6) New starting compound: 2-Oxobutanoate <=> (S)-2-Aceto-2-hydroxybutanoate. Pyruvate + 2-Oxobutanoate <=> (S)-2-Aceto-2-hydroxybutanoate + CO2 (R08648, EC 2.2.1.6). Catalysed by acetolactate synthase I/III small subunit: ilvN.
(7) (S)-2-Aceto-2-hydroxybutanoate <=> (R)-3-Hydroxy-3-methyl-2-oxopentanoate (R05069, EC 1.1.1.86). Catalysed by ketol-acid reductoisomerase: ilvC.
(8) (R)-3-Hydroxy-3-methyl-2-oxopentanoate <=> (R)-2,3-Dihydroxy-3-methylpentanoate. (R)-2,3-Dihydroxy-3-methylpentanoate + NADP+ <=> (R)-3-Hydroxy-3-methyl-2-oxopentanoate + NADPH + H+ (R05068, EC 1.1.1.86). Catalysed by ketol-acid reductoisomerase: ilvC.
(9) (R)-2,3-Dihydroxy-3-methylpentanoate <=> (S)-3-Methyl-2-oxopentanoic acid. (R)-2,3-Dihydroxy-3-methylpentanoate <=> (S)-3-Methyl-2-oxopentanoic acid + H2O (R05070, EC 4.2.1.9). Catalysed by dihydroxy-acid dehydratase: ilvD.
(10) (S)-3-Methyl-2-oxopentanoic acid <=> L-Isoleucine. Reaction R02199.

[Reaction sequence 3 (genes listed for only part of it)]
(1) D-Glyceraldehyde 3-phosphate + Pyruvate <=> 1-Deoxy-D-xylulose 5-phosphate. Pyruvate + D-Glyceraldehyde 3-phosphate <=> 1-Deoxy-D-xylulose 5-phosphate + CO2 (R05636, EC 2.2.1.7). Catalysed by 1-deoxy-D-xylulose-5-phosphate synthase: dxs (KUM42_03090).
(2) 1-Deoxy-D-xylulose 5-phosphate <=> 2-C-Methyl-D-erythritol 4-phosphate. 2-C-Methyl-D-erythritol 4-phosphate + NADP+ <=> 1-Deoxy-D-xylulose 5-phosphate + NADPH + H+ (R05688, EC 1.1.1.267). Catalysed by 1-deoxy-D-xylulose-5-phosphate reductoisomerase: dxr (KUM42_04895).
(3) 2-C-Methyl-D-erythritol 4-phosphate <=> 4-(Cytidine 5'-diphospho)-2-C-methyl-D-erythritol. 2-C-Methyl-D-erythritol 4-phosphate + CTP <=> 4-(Cytidine 5'-diphospho)-2-C-methyl-D-erythritol + Diphosphate (R05633, EC 2.7.7.60). Catalysed by 2-C-methyl-D-erythritol 4-phosphate cytidylyltransferase: ispD (KUM42_13375).
(4) 4-(Cytidine 5'-diphospho)-2-C-methyl-D-erythritol <=> 2-Phospho-4-(cytidine 5'-diphospho)-2-C-methyl-D-erythritol. 4-(Cytidine 5'-diphospho)-2-C-methyl-D-erythritol + ATP <=> 2-Phospho-4-(cytidine 5'-diphospho)-2-C-methyl-D-erythritol + ADP (R05634, EC 2.7.1.148). Catalysed by 4-diphosphocytidyl-2-C-methyl-D-erythritol kinase: KUM42_14070.
(5) 2-Phospho-4-(cytidine 5'-diphospho)-2-C-methyl-D-erythritol <=> 2-C-Methyl-D-erythritol 2,4-cyclodiphosphate. 2-Phospho-4-(cytidine 5'-diphospho)-2-C-methyl-D-erythritol <=> 2-C-Methyl-D-erythritol 2,4-cyclodiphosphate + CMP (R05637, EC 4.6.1.12). Catalysed by 2-C-methyl-D-erythritol 2,4-cyclodiphosphate synthase: ispF (KUM42_13380).
(6) 2-C-Methyl-D-erythritol 2,4-cyclodiphosphate <=> 1-Hydroxy-2-methyl-2-butenyl 4-diphosphate. 2-C-Methyl-D-erythritol 2,4-cyclodiphosphate + 2 Reduced ferredoxin <=> 1-Hydroxy-2-methyl-2-butenyl 4-diphosphate + H2O + 2 Oxidized ferredoxin (R08689, EC 1.17.7.1). Catalysed by (E)-4-hydroxy-3-methylbut-2-enyl-diphosphate synthase: ispG (KUM42_04885). Alternatively: 1-Hydroxy-2-methyl-2-butenyl 4-diphosphate + H2O + Oxidized flavodoxin <=> 2-C-Methyl-D-erythritol 2,4-cyclodiphosphate + Reduced flavodoxin (R10859, EC 1.17.7.3). Catalysed by (E)-4-hydroxy-3-methylbut-2-enyl-diphosphate synthase: ispG.
(7) 1-Hydroxy-2-methyl-2-butenyl 4-diphosphate <=> Isopentenyl diphosphate. Reaction R05884.
(8) Isopentenyl diphosphate <=> Dimethylallyl diphosphate (R01123, EC 5.3.3.2). Catalysed by isopentenyl-diphosphate Delta-isomerase: idi (KUM42_16460).

[Reaction sequence 4]
(1) 3-Methyl-2-oxobutanoic acid + Acetyl-CoA <=> alpha-Isopropylmalate. alpha-Isopropylmalate + CoA <=> Acetyl-CoA + 3-Methyl-2-oxobutanoic acid + H2O (R01213, EC 2.3.3.13). Catalysed by 2-isopropylmalate synthase: cimA (KUM42_05320), leuA (KUM42_12540).
(2) alpha-Isopropylmalate <=> (2R,3S)-3-Isopropylmalate. alpha-Isopropylmalate <=> 2-Isopropylmaleate + H2O (R03968, EC 4.2.1.33). Catalysed by 3-isopropylmalate/(R)-2-methylmalate dehydratase large subunit: leuC (KUM42_05265); 3-isopropylmalate/(R)-2-methylmalate dehydratase small subunit: leuD (KUM42_05260). Then: (2R,3S)-3-Isopropylmalate <=> 2-Isopropylmaleate + H2O (R04001, EC 4.2.1.33). Catalysed by 3-isopropylmalate/(R)-2-methylmalate dehydratase large subunit: leuC; 3-isopropylmalate/(R)-2-methylmalate dehydratase small subunit: leuD.
(3) (2R,3S)-3-Isopropylmalate => 4-Methyl-2-oxopentanoate. (2R,3S)-3-Isopropylmalate + NAD+ <=> (2S)-2-Isopropyl-3-oxosuccinate + NADH + H+ (R04426, EC 1.1.1.85). Catalysed by 3-isopropylmalate dehydrogenase: KUM42_05325. Then: 4-Methyl-2-oxopentanoate + CO2 <=> (2S)-2-Isopropyl-3-oxosuccinate (R01652). Non-enzymatic.

[Reaction sequence 5]
(1) Dimethylallyl diphosphate + Isopentenyl diphosphate <=> Geranyl diphosphate. Dimethylallyl diphosphate + Isopentenyl diphosphate <=> Diphosphate + Geranyl diphosphate (R01658, EC 2.5.1.1). Catalysed by geranylgeranyl diphosphate synthase, type I: KUM42_18360.
(2) Geranyl diphosphate + Isopentenyl diphosphate <=> trans,trans-Farnesyl diphosphate. Geranyl diphosphate + Isopentenyl diphosphate <=> Diphosphate + trans,trans-Farnesyl diphosphate (R02003, EC 2.5.1.10). Catalysed by geranylgeranyl diphosphate synthase, type I: KUM42_18360.
(3) trans,trans-Farnesyl diphosphate + Isopentenyl diphosphate <=> Geranylgeranyl diphosphate. trans,trans-Farnesyl diphosphate + Isopentenyl diphosphate <=> Diphosphate + Geranylgeranyl diphosphate (R02061, EC 2.5.1.29). Catalysed by geranylgeranyl diphosphate synthase, type I: KUM42_18360.

[Reaction sequence 6 (genes listed for only part of it)]
(1) D-Glucose 1-phosphate <=> dTDP-glucose. dTTP + D-Glucose 1-phosphate <=> Diphosphate + dTDP-glucose (R02328, EC 2.7.7.24). Catalysed by glucose-1-phosphate thymidylyltransferase: rfbA (KUM42_06445).
(2) dTDP-glucose <=> dTDP-4-oxo-6-deoxy-D-glucose. Reaction R06513.
(3) dTDP-4-oxo-6-deoxy-D-glucose <=> dTDP-4-dehydro-beta-L-rhamnose (R06514, EC 5.1.3.13). Catalysed by dTDP-4-dehydrorhamnose 3,5-epimerase: KUM42_06430.
(4) dTDP-4-dehydro-beta-L-rhamnose <=> dTDP-L-rhamnose. dTDP-L-rhamnose + NADP+ <=> dTDP-4-dehydro-beta-L-rhamnose + NADPH + H+ (R02777, EC 1.1.1.133). Catalysed by dTDP-4-dehydrorhamnose reductase: rfbD (KUM42_06435).

[Reaction sequence 7 (genes listed for only part of it)]
(1) L-Aspartate <=> 4-Phospho-L-aspartate. ATP + L-Aspartate <=> ADP + 4-Phospho-L-aspartate (R00480, EC 2.7.2.4). Catalysed by aspartate kinase: KUM42_12555.
(2) 4-Phospho-L-aspartate <=> L-Aspartate 4-semialdehyde. Reaction R02291.
(3) L-Aspartate 4-semialdehyde <=> (2S,4S)-4-Hydroxy-2,3,4,5-tetrahydrodipicolinate. L-Aspartate 4-semialdehyde + Pyruvate <=> (2S,4S)-4-Hydroxy-2,3,4,5-tetrahydrodipicolinate + H2O (R10147, EC 4.3.3.7). Catalysed by 4-hydroxy-tetrahydrodipicolinate synthase: dapA (KUM42_04725).
(4) (2S,4S)-4-Hydroxy-2,3,4,5-tetrahydrodipicolinate <=> 2,3,4,5-Tetrahydrodipicolinate. 2,3,4,5-Tetrahydrodipicolinate + NAD+ + H2O <=> (2S,4S)-4-Hydroxy-2,3,4,5-tetrahydrodipicolinate + NADH + H+ (R04198, EC 1.17.1.8). Catalysed by 4-hydroxy-tetrahydrodipicolinate reductase: dapB (KUM42_04775). Alternatively: 2,3,4,5-Tetrahydrodipicolinate + NADP+ + H2O <=> (2S,4S)-4-Hydroxy-2,3,4,5-tetrahydrodipicolinate + NADPH + H+ (R04199, EC 1.17.1.8). Catalysed by 4-hydroxy-tetrahydrodipicolinate reductase: dapB.
(5) 2,3,4,5-Tetrahydrodipicolinate <=> LL-2,6-Diaminoheptanedioate. Reaction R07613.
(6) LL-2,6-Diaminoheptanedioate <=> meso-2,6-Diaminoheptanedioate (R02735, EC 5.1.1.7). Catalysed by diaminopimelate epimerase: dapF (KUM42_04505).
(7) meso-2,6-Diaminoheptanedioate <=> L-Lysine. meso-2,6-Diaminoheptanedioate <=> L-Lysine + CO2 (R00451, EC 4.1.1.20). Catalysed by diaminopimelate decarboxylase: lysA (KUM42_05740).

[Reaction sequence 8 (genes listed for only part of it)]
(1) L-Glutamate <=> L-Glutamyl-tRNA(Glu). tRNA(Glu) + L-Glutamate + ATP <=> L-Glutamyl-tRNA(Glu) + Diphosphate + AMP (R05578, EC 6.1.1.17). Catalysed by glutamyl-tRNA synthetase: gltX (KUM42_05305).
(2) L-Glutamyl-tRNA(Glu) <=> (S)-4-Amino-5-oxopentanoate. Reaction R04109.
(3) (S)-4-Amino-5-oxopentanoate <=> 5-Aminolevulinate. 5-Aminolevulinate <=> (S)-4-Amino-5-oxopentanoate (R02272, EC 5.4.3.8). Catalysed by glutamate-1-semialdehyde 2,1-aminomutase: hemL (KUM42_07640).
(4) 5-Aminolevulinate <=> Porphobilinogen. 2 5-Aminolevulinate <=> Porphobilinogen + 2 H2O (R00036, EC 4.2.1.24). Catalysed by porphobilinogen synthase: hemB (KUM42_07645).
(5) Porphobilinogen <=> Hydroxymethylbilane. 4 Porphobilinogen + H2O <=> Hydroxymethylbilane + 4 Ammonia (R00084, EC 2.5.1.61). Catalysed by hydroxymethylbilane synthase: hemC (KUM42_07655).
(6) Hydroxymethylbilane <=> Uroporphyrinogen III. Reaction R03165.
(7) Uroporphyrinogen III <=> Coproporphyrinogen III. Uroporphyrinogen III <=> Coproporphyrinogen III + 4 CO2 (R03197, EC 4.1.1.37). Catalysed by uroporphyrinogen decarboxylase: hemE (KUM42_03035).
(8) Coproporphyrinogen III <=> Protoporphyrinogen IX. Reaction R03220 or R06895.
(9) Protoporphyrinogen IX <=> Protoporphyrin. Protoporphyrinogen IX + 3 Oxygen <=> Protoporphyrin + 3 Hydrogen peroxide (R03222, EC 1.3.3.4). Catalysed by protoporphyrinogen/coproporphyrinogen III oxidase: hemG (KUM42_03030).
(10) Protoporphyrin <=> Heme. Reaction R00310.

[Reaction sequence 9 (genes listed for only part of it)]
(1) L-Glutamyl-tRNA(Glu) <=> (S)-4-Amino-5-oxopentanoate. Reaction R04109.
(2) (S)-4-Amino-5-oxopentanoate <=> 5-Aminolevulinate. Reaction R02272 (hemL), as in step 3 of reaction sequence 8.
(3) 5-Aminolevulinate <=> Porphobilinogen. Reaction R00036 (hemB), as in step 4 of reaction sequence 8.
(4) Porphobilinogen <=> Hydroxymethylbilane. Reaction R00084 (hemC), as in step 5 of reaction sequence 8.
(5) Hydroxymethylbilane <=> Uroporphyrinogen III. Reaction R03165.
(6) Uroporphyrinogen III <=> Precorrin 2. 2 S-Adenosyl-L-methionine + Uroporphyrinogen III <=> 2 S-Adenosyl-L-homocysteine + Precorrin 2 (R03194, EC 2.1.1.107). Catalysed by uroporphyrin-III C-methyltransferase / precorrin-2 dehydrogenase / sirohydrochlorin ferrochelatase: cobA (KUM42_12715).
(7) Precorrin 2 <=> Sirohydrochlorin. Precorrin 2 + NAD+ <=> Sirohydrochlorin + NADH + H+ (R03947, EC 1.3.1.76). Catalysed by uroporphyrin-III C-methyltransferase / precorrin-2 dehydrogenase / sirohydrochlorin ferrochelatase: cobA.
(8) Sirohydrochlorin <=> Siroheme. Siroheme + 2 H+ <=> Fe2+ + Sirohydrochlorin (R02864, EC 4.99.1.4). Catalysed by uroporphyrin-III C-methyltransferase / precorrin-2 dehydrogenase / sirohydrochlorin ferrochelatase: cobA.

[Reaction sequence 10 (genes listed for only part of it)]
(1) Phosphoenolpyruvate + D-Erythrose 4-phosphate <=> 2-Dehydro-3-deoxy-D-arabino-heptonate 7-phosphate. Phosphoenolpyruvate + D-Erythrose 4-phosphate + H2O <=> 2-Dehydro-3-deoxy-D-arabino-heptonate 7-phosphate + Orthophosphate (R01826, EC 2.5.1.54). Catalysed by 3-deoxy-7-phosphoheptulonate synthase: KUM42_01505.
(2) 2-Dehydro-3-deoxy-D-arabino-heptonate 7-phosphate <=> 3-Dehydroquinate. 2-Dehydro-3-deoxy-D-arabino-heptonate 7-phosphate <=> 3-Dehydroquinate + Orthophosphate (R03083, EC 4.2.3.4). Catalysed by 3-dehydroquinate synthase: aroB (KUM42_19250).
(3) 3-Dehydroquinate <=> 3-Dehydroshikimate. 3-Dehydroquinate <=> 3-Dehydroshikimate + H2O (R03084, EC 4.2.1.10). Catalysed by 3-dehydroquinate dehydratase II: aroQ (KUM42_19255).
(4) 3-Dehydroshikimate <=> Shikimate. Reaction R02413.
(5) Shikimate <=> Shikimate 3-phosphate. Reaction R02412.
(6) Shikimate 3-phosphate <=> 5-O-(1-Carboxyvinyl)-3-phosphoshikimate. Phosphoenolpyruvate + Shikimate 3-phosphate <=> Orthophosphate + 5-O-(1-Carboxyvinyl)-3-phosphoshikimate (R03460, EC 2.5.1.19). Catalysed by 3-phosphoshikimate 1-carboxyvinyltransferase: aroA (KUM42_05895).
(7) 5-O-(1-Carboxyvinyl)-3-phosphoshikimate <=> Chorismate. 5-O-(1-Carboxyvinyl)-3-phosphoshikimate <=> Chorismate + Orthophosphate (R01714, EC 4.2.3.5). Catalysed by chorismate synthase: aroC (KUM42_19240).

[Reaction sequence 11 (genes listed for only part of it)]
(1) Ammonia <=> L-Glutamine. ATP + L-Glutamate + Ammonia <=> ADP + Orthophosphate + L-Glutamine (R00253, EC 6.3.1.2). Catalysed by glutamine synthetase: glnA (KUM42_18045).
(2) L-Glutamine <=> Carbamoyl phosphate. 2 ATP + L-Glutamine + HCO3- + H2O <=> 2 ADP + Orthophosphate + L-Glutamate + Carbamoyl phosphate (R00575, EC 6.3.5.5). Catalysed by carbamoyl-phosphate synthase large subunit: carB (KUM42_19300); carbamoyl-phosphate synthase small subunit: carA (KUM42_19295).
(3) Carbamoyl phosphate <=> L-Citrulline. Carbamoyl phosphate + L-Ornithine <=> Orthophosphate + L-Citrulline (R01398, EC 2.1.3.3). Catalysed by ornithine carbamoyltransferase: argF (KUM42_19985).
(4) L-Citrulline <=> N-(L-Arginino)succinate. ATP + L-Citrulline + L-Aspartate <=> AMP + Diphosphate + N-(L-Arginino)succinate (R01954, EC 6.3.4.5). Catalysed by argininosuccinate synthase: argG (KUM42_10860).
(5) N-(L-Arginino)succinate <=> L-Arginine. N-(L-Arginino)succinate <=> Fumarate + L-Arginine (R01086, EC 4.3.2.1). Catalysed by argininosuccinate lyase: argH (KUM42_19995).
(6) L-Arginine <=> CO2 + Ammonia. Reaction R13308.

[Reaction sequence 12 (genes listed for only part of it)]
(1) D-Glucose 1-phosphate <=> ADP-glucose. ATP + D-Glucose 1-phosphate <=> Diphosphate + ADP-glucose (R00948, EC 2.7.7.27). Catalysed by glucose-1-phosphate adenylyltransferase: KUM42_13735, glgC (KUM42_15250).
(2) ADP-glucose <=> Amylose. Reaction R02421.
(3) Amylose <=> Starch. Reaction R02110.
(4) Starch <=> Maltodextrin. Starch + n H2O <=> (n+1) Maltodextrin (R11261, EC 3.2.1.68). Catalysed by isoamylase: glgX (KUM42_02775), glgX (KUM42_05505).
(5) Maltodextrin <=> 1-alpha-D-[(1->4)-alpha-D-Glucosyl](n-1)-alpha-D-glucopyranoside (R01824, EC 5.4.99.15). Catalysed by (1->4)-alpha-D-glucan 1-alpha-D-glucosylmutase: treY (KUM42_02780).
(6) 1-alpha-D-[(1->4)-alpha-D-Glucosyl](n-1)-alpha-D-glucopyranoside <=> alpha,alpha-Trehalose. 1-alpha-D-[(1->4)-alpha-D-Glucosyl](n-1)-alpha-D-glucopyranoside + H2O <=> alpha,alpha-Trehalose + Maltodextrin (R11256, EC 3.2.1.141). Catalysed by maltooligosyltrehalose trehalohydrolase: treZ (KUM42_02790).

[Reaction sequence 13 (genes listed for only part of it)]
(1) L-Aspartate <=> 4-Phospho-L-aspartate. Reaction R00480 (KUM42_12555), as in step 1 of reaction sequence 7.
(2) 4-Phospho-L-aspartate <=> L-Aspartate 4-semialdehyde. Reaction R02291.
(3) L-Aspartate 4-semialdehyde <=> L-Homoserine. Reaction R01773 or R01775.
(4) L-Homoserine <=> O-Phospho-L-homoserine. ATP + L-Homoserine <=> ADP + O-Phospho-L-homoserine (R01771, EC 2.7.1.39). Catalysed by homoserine kinase: thrB (KUM42_05725).
(5) O-Phospho-L-homoserine <=> L-Threonine. O-Phospho-L-homoserine + H2O <=> L-Threonine + Orthophosphate (R01466, EC 4.2.3.1). Catalysed by threonine synthase: thrC (KUM42_05730), thrC (KUM42_13490).

[Reaction sequence 14 (genes listed for only part of it)]
(1) Chorismate <=> Prephenate (R01715, EC 5.4.99.5). Catalysed by chorismate mutase: aroH (KUM42_00220).
(2) Prephenate <=> Phenylpyruvate. Prephenate <=> Phenylpyruvate + H2O + CO2 (R01373, EC 4.2.1.51). Catalysed by prephenate dehydratase: pheA (KUM42_11675).
(3) Phenylpyruvate <=> L-Phenylalanine. Reaction R00694.

[Reaction sequence 15 (genes listed for only part of it)]
(1) Lycopene <=> gamma-Carotene (R05341, EC 5.5.1.19). Catalysed by lycopene beta-cyclase: KUM42_10895.
(2) gamma-Carotene <=> beta-Carotene (R03824, EC 5.5.1.19). Catalysed by lycopene beta-cyclase: KUM42_10895.
(3) beta-Carotene <=> beta-Cryptoxanthin. Reaction R07558.
(4) beta-Cryptoxanthin <=> Zeaxanthin. Reaction R07559.

[Further reactions]
* OPC8-CoA <=> trans-2-Enoyl-OPC8-CoA. OPC8-CoA + FAD <=> trans-2-Enoyl-OPC8-CoA + FADH2 (R07888, EC 1.3.3.6). Catalysed by acyl-CoA oxidase: KUM42_11820.
* OPC6-CoA <=> trans-2-Enoyl-OPC6-CoA. OPC6-CoA + FAD <=> trans-2-Enoyl-OPC6-CoA + FADH2 (R07892, EC 1.3.3.6). Catalysed by acyl-CoA oxidase: KUM42_11820.
* OPC4-CoA <=> trans-2-Enoyl-OPC4-CoA. OPC4-CoA + FAD <=> trans-2-Enoyl-OPC4-CoA + FADH2 (R07896, EC 1.3.3.6). Catalysed by acyl-CoA oxidase: KUM42_11820.
* 15-cis-Phytoene <=> all-trans-Phytofluene. 15-cis-Phytoene + Acceptor <=> all-trans-Phytofluene + Reduced acceptor (R09692, EC 1.3.99.28, 1.3.99.29, 1.3.99.31). Catalysed by phytoene desaturase: crtI (KUM42_18355).
* all-trans-Phytofluene <=> all-trans-zeta-Carotene. all-trans-Phytofluene + Acceptor <=> all-trans-zeta-Carotene + Reduced acceptor (R04787, EC 1.3.99.28, 1.3.99.29, 1.3.99.31). Catalysed by phytoene desaturase: crtI.
* all-trans-zeta-Carotene <=> all-trans-Neurosporene. all-trans-zeta-Carotene + Reduced acceptor + Oxygen <=> all-trans-Neurosporene + 2 H2O + Acceptor (R04798, EC 1.3.99.26, 1.3.99.28, 1.3.99.31). Catalysed by phytoene desaturase: crtI.
* all-trans-Neurosporene <=> Lycopene. all-trans-Neurosporene + Reduced acceptor + Oxygen <=> Lycopene + Acceptor + 2 H2O (R04800, EC 1.3.99.26, 1.3.99.31). Catalysed by phytoene desaturase: crtI.
* Chorismate <=> Isochorismate (R01717, EC 5.4.4.2). Catalysed by menaquinone-specific isochorismate synthase: KUM42_07555.
* Isochorismate <=> 2-Succinyl-5-enolpyruvyl-6-hydroxy-3-cyclohexene-1-carboxylate. Isochorismate + 2-Oxoglutarate <=> 2-Succinyl-5-enolpyruvyl-6-hydroxy-3-cyclohexene-1-carboxylate + CO2 (R08165, EC 2.2.1.9). Catalysed by 2-succinyl-5-enolpyruvyl-6-hydroxy-3-cyclohexene-1-carboxylate synthase: menD (KUM42_07565).
* 2-Succinylbenzoate <=> 2-Succinylbenzoyl-CoA. ATP + 2-Succinylbenzoate + CoA <=> AMP + Diphosphate + 2-Succinylbenzoyl-CoA (R04030, EC 6.2.1.26). Catalysed by o-succinylbenzoate---CoA ligase: menE (KUM42_07585).
* Glycine <=> Ammonia. Glycine + Tetrahydrofolate + NAD+ <=> 5,10-Methylenetetrahydrofolate + Ammonia + CO2 + NADH + H+ (R01221, EC 1.4.1.27). Catalysed by glycine cleavage system P protein (glycine dehydrogenase): gcvP (KUM42_00440); dihydrolipoyl dehydrogenase: lpdA (KUM42_18125); glycine cleavage system T protein (aminomethyltransferase): gcvT (KUM42_18140); glycine cleavage system H protein: gcvH (KUM42_00415).
* GTP <=> 2,5-Diamino-6-(5-phospho-D-ribosylamino)pyrimidin-4(3H)-one. GTP + 4 H2O <=> Formate + 2,5-Diamino-6-(5-phospho-D-ribosylamino)pyrimidin-4(3H)-one + 2 Orthophosphate (R00425, EC 3.5.4.25). Catalysed by 3,4-dihydroxy 2-butanone 4-phosphate synthase / GTP cyclohydrolase II: KUM42_19410.
* 2,5-Diamino-6-(5-phospho-D-ribosylamino)pyrimidin-4(3H)-one <=> 5-Amino-6-(5'-phosphoribosylamino)uracil. 2,5-Diamino-6-(5-phospho-D-ribosylamino)pyrimidin-4(3H)-one + H2O <=> 5-Amino-6-(5'-phosphoribosylamino)uracil + Ammonia (R03459, EC 3.5.4.26). Catalysed by diaminohydroxyphosphoribosylaminopyrimidine deaminase / 5-amino-6-(5-phosphoribosylamino)uracil reductase: ribD (KUM42_19400).
* 5-Amino-6-(5'-phosphoribosylamino)uracil <=> 5-Amino-6-(5'-phospho-D-ribitylamino)uracil. 5-Amino-6-(5'-phospho-D-ribitylamino)uracil + NADP+ <=> 5-Amino-6-(5'-phosphoribosylamino)uracil + NADPH + H+ (R03458, EC 1.1.1.193). Catalysed by diaminohydroxyphosphoribosylaminopyrimidine deaminase / 5-amino-6-(5-phosphoribosylamino)uracil reductase: ribD.
* D-Ribulose 5-phosphate <=> L-3,4-Dihydroxybutan-2-one 4-phosphate. D-Ribulose 5-phosphate <=> L-3,4-Dihydroxybutan-2-one 4-phosphate + Formate (R07281, EC 4.1.99.12). Catalysed by 3,4-dihydroxy 2-butanone 4-phosphate synthase / GTP cyclohydrolase II: KUM42_19410.
* 5-Amino-6-(1-D-ribitylamino)uracil + L-3,4-Dihydroxybutan-2-one 4-phosphate <=> 6,7-Dimethyl-8-(D-ribityl)lumazine. 5-Amino-6-(1-D-ribitylamino)uracil + L-3,4-Dihydroxybutan-2-one 4-phosphate <=> 6,7-Dimethyl-8-(D-ribityl)lumazine + 2 H2O + Orthophosphate (R04457, EC 2.5.1.78). Catalysed by 6,7-dimethyl-8-ribityllumazine synthase: ribH (KUM42_19415).
* D-Fructose 6-phosphate <=> D-Mannose 6-phosphate. D-Mannose 6-phosphate <=> D-Fructose 6-phosphate (R00772, EC 5.3.1.8). Catalysed by mannose-6-phosphate isomerase: manA (KUM42_06360).
* Indoleglycerol phosphate <=> Indole. Indoleglycerol phosphate <=> Indole + D-Glyceraldehyde 3-phosphate (R02340, EC 4.2.1.20). Catalysed by tryptophan synthase alpha chain: trpA (KUM42_18850).
* L-Methionine <=> S-Adenosyl-L-methionine. Orthophosphate + Diphosphate + S-Adenosyl-L-methionine <=> ATP + L-Methionine + H2O (R00177, EC 2.5.1.6). Catalysed by S-adenosylmethionine synthetase: metK (KUM42_19340).
* L-Tryptophan <=> Tryptamine. L-Tryptophan <=> Tryptamine + CO2 (R00685, EC 4.1.1.105, 4.1.1.28). Catalysed by aromatic-L-amino-acid/L-tryptophan decarboxylase: KUM42_18880.
* (S)-Malate <=> Glyoxylate. (S)-Malate + CoA <=> Acetyl-CoA + H2O + Glyoxylate (R00472, EC 2.3.3.9). Catalysed by malate synthase: aceB (KUM42_08635).
* (S)-Malate <=> Oxaloacetate. (S)-Malate + NAD+ <=> Oxaloacetate + NADH + H+ (R00342, EC 1.1.1.37). Catalysed by malate dehydrogenase: mdh (KUM42_06865).
* Chorismate <=> Anthranilate. Chorismate + Ammonia <=> Anthranilate + Pyruvate + H2O (R00985, EC 4.1.3.27). Catalysed by anthranilate synthase component I: KUM42_18830.
* Chorismate <=> Anthranilate. Chorismate + L-Glutamine <=> Anthranilate + Pyruvate + L-Glutamate (R00986, EC 4.1.3.27). Catalysed by anthranilate synthase component I: KUM42_18830.
* N-(5-Phospho-D-ribosyl)anthranilate <=> 1-(2-Carboxyphenylamino)-1-deoxy-D-ribulose 5-phosphate (R03509, EC 5.3.1.24). Catalysed by phosphoribosyl isomerase A: priA.
* 1-(2-Carboxyphenylamino)-1-deoxy-D-ribulose 5-phosphate <=> Indoleglycerol phosphate. 1-(2-Carboxyphenylamino)-1-deoxy-D-ribulose 5-phosphate <=> Indoleglycerol phosphate + CO2 + H2O (R03508, EC 4.1.1.48). Catalysed by indole-3-glycerol phosphate synthase: trpC (KUM42_18840).
* Indoleglycerol phosphate <=> L-Tryptophan. L-Serine + Indoleglycerol phosphate <=> L-Tryptophan + D-Glyceraldehyde 3-phosphate + H2O (R02722, EC 4.2.1.20). Catalysed by tryptophan synthase alpha chain: trpA.

This pathway is Biosynthesis of secondary metabolites - Modestobacter sp. L9-4.
KEGG pathway mom01110
Class: Pathway map
